Pathway: Galactose metabolism - Bifidobacterium longum subsp. longum JCM 1217
KEGG pathway blm00052
Organism: Bifidobacterium longum subsp. longum JCM 1217 (Prokaryotes > Bacteria > Actinomycetota > Bifidobacterium)
Projected from a reference pathway through KEGG orthologs, so not all of it need apply to this organism.
Class: Metabolism > Carbohydrate metabolism

Galactose degradation, Leloir pathway, galactose => alpha-D-glucose-1P (module M00632, complete in this genome)
(1) D-Galactose <=> alpha-D-Galactose (R10619, EC 5.1.3.3). Catalysed by aldose 1-epimerase: BLLJ_1244, BLLJ_1245.
(2) alpha-D-Galactose => alpha-D-Galactose 1-phosphate. ATP + alpha-D-Galactose <=> ADP + alpha-D-Galactose 1-phosphate (R01092, EC 2.7.1.6). Catalysed by galactokinase: BLLJ_0399.
(3) alpha-D-Galactose 1-phosphate + UDP-glucose <=> UDP-alpha-D-galactose + D-Glucose 1-phosphate. UDP-glucose + alpha-D-Galactose 1-phosphate <=> D-Glucose 1-phosphate + UDP-alpha-D-galactose (R00955, EC 2.7.7.12). Catalysed by UDPglucose--hexose-1-phosphate uridylyltransferase: BLLJ_0398, BLLJ_1621.
(4) UDP-alpha-D-galactose <=> UDP-glucose. UDP-glucose <=> UDP-alpha-D-galactose (R00291, EC 5.1.3.2). Catalysed by UDP-glucose 4-epimerase: BLLJ_1592, BLLJ_1620.

Further reactions
UDP-alpha-D-galactose <=> UDP-alpha-D-galactofuranose (R00505, EC 5.4.99.9). Catalysed by UDP-galactopyranose mutase: BLLJ_1785.
D-Galactose <=> D-Tagatose (R13545, EC 5.3.1.4). Catalysed by L-arabinose isomerase: BLLJ_0342.
Lactose => alpha-D-Glucose + D-Galactose. Lactose + H2O <=> alpha-D-Glucose + D-Galactose (R01678, EC 3.2.1.23). Catalysed by beta-galactosidase: BLLJ_1486.
alpha-D-Glucose <=> alpha-D-Glucose 6-phosphate. ATP + alpha-D-Glucose <=> ADP + alpha-D-Glucose 6-phosphate (R01786, EC 2.7.1.2). Catalysed by glucokinase: BLLJ_1262, BLLJ_1572.
Galactan => D-Galactose. Galactan + H2O <=> D-Galactose + Galactan (R01105, EC 3.2.1.23). Catalysed by beta-galactosidase: BLLJ_1486; beta-galactosidase: BLLJ_0352, BLLJ_0443.
alpha-D-Galactosyl-(1->3)-1D-myo-inositol <=> D-Galactose + myo-Inositol. alpha-D-Galactosyl-(1->3)-1D-myo-inositol + H2O <=> myo-Inositol + D-Galactose (R01194, EC 3.2.1.22). Catalysed by alpha-galactosidase: BLLJ_1885.
Raffinose => Sucrose. Raffinose + H2O <=> D-Galactose + Sucrose (R01103, EC 3.2.1.22). Catalysed by alpha-galactosidase: BLLJ_1885.
Sucrose => D-Glucose + D-Fructose. Sucrose + H2O <=> D-Fructose + D-Glucose (R00801, EC 3.2.1.10, 3.2.1.20, 3.2.1.26). Catalysed by oligo-1,6-glucosidase: BLLJ_1871; alpha-glucosidase: BLLJ_0112, BLLJ_1873; beta-fructofuranosidase: BLLJ_1341.
Raffinose => Melibiose. Raffinose + H2O <=> Melibiose + D-Fructose (R02410, EC 3.2.1.26). Catalysed by beta-fructofuranosidase: BLLJ_1341.
Melibiose => D-Galactose + D-Glucose. Melibiose + H2O <=> D-Galactose + D-Glucose (R01101, EC 3.2.1.22). Catalysed by alpha-galactosidase: BLLJ_1885.
Stachyose => D-Galactose + Raffinose. Stachyose + H2O <=> Raffinose + D-Galactose (R03634, EC 3.2.1.22). Catalysed by alpha-galactosidase: BLLJ_1885.
Stachyose => D-Gal alpha 1->6D-Gal alpha 1->6D-Glucose. Stachyose + H2O <=> D-Gal alpha 1->6D-Gal alpha 1->6D-Glucose + D-Fructose (R03635, EC 3.2.1.26). Catalysed by beta-fructofuranosidase: BLLJ_1341.
D-Gal alpha 1->6D-Gal alpha 1->6D-Glucose => Melibiose + D-Galactose. D-Gal alpha 1->6D-Gal alpha 1->6D-Glucose + H2O <=> D-Galactose + Melibiose (R05549, EC 3.2.1.22). Catalysed by alpha-galactosidase: BLLJ_1885.
D-Glucose 1-phosphate <=> UDP-glucose. UTP + D-Glucose 1-phosphate <=> Diphosphate + UDP-glucose (R00289, EC 2.7.7.9). Catalysed by UTP--glucose-1-phosphate uridylyltransferase: BLLJ_1074.
D-Glucose 1-phosphate <=> alpha-D-Glucose 6-phosphate (R00959, EC 5.4.2.2). Catalysed by phosphoglucomutase: BLLJ_1633.
3-beta-D-Galactosyl-sn-glycerol <=> Glycerol + D-Galactose. 3-beta-D-Galactosyl-sn-glycerol + H2O <=> D-Galactose + Glycerol (R01104, EC 3.2.1.22). Catalysed by alpha-galactosidase: BLLJ_1885.
Epimelibiose <=> D-Mannose + D-Galactose. Epimelibiose + H2O <=> D-Mannose + D-Galactose (R01329, EC 3.2.1.22). Catalysed by alpha-galactosidase: BLLJ_1885.
Melibiitol <=> D-Sorbitol + D-Galactose. Melibiitol + H2O <=> D-Sorbitol + D-Galactose (R02926, EC 3.2.1.22). Catalysed by alpha-galactosidase: BLLJ_1885.

Modules complete in this genome
Galactose degradation, Leloir pathway, galactose => alpha-D-glucose-1P (M00632)
UDP-Gal biosynthesis, Gal => UDP-Gal (M00554)
UDP-Galf biosynthesis, UDP-Glc => UDP-Galf (M01004)
